AGORA2 Enterococcus faecalis RM4679: Ubiquinone and other terpenoid-quinone biosynthesis
Organism: Enterococcus faecalis RM4679
24 reactions and 10 genes.

- chorismate -> 4-hydroxybenzoate + Pyruvate in the cytosol. Chorismate pyruvate lyase (EC 4.1.3.40), no gene assigned. MetaNetX MNXR1161.
- 4-hydroxybenzoate + all-trans-Octaprenyl diphosphate -> 3-Octaprenyl-4-hydroxybenzoate + Diphosphate in the cytosol. Hydroxybenzoate octaprenyltransferase (EC 2.5.1.39), no gene assigned. MetaNetX MNXR55621.
- 3-Octaprenyl-4-hydroxybenzoate + H+ -> 2-Octaprenylphenol + CO2 in the cytosol. Octaprenyl-hydroxybenzoate decarboxylase (EC 4.1.1.-), no gene assigned. MetaNetX MNXR3978.
- 2-Octaprenylphenol + 2 ATP + 3 H2O + NAD+ -> 2-Octaprenyl-6-hydroxyphenol + 2 ADP + 3 H+ + NADH + 2 phosphate in the cytosol. 2-Octaprenylphenol hydroxylase (anaerobic), no gene assigned. MetaNetX MNXR3981.
- 2-Octaprenyl-6-hydroxyphenol + S-Adenosyl-L-methionine -> 2-Octaprenyl-6-methoxyphenol + S-Adenosyl-L-homocysteine + H+ in the cytosol. 2-octaprenyl-6-hydroxyphenol methylase (EC 2.1.1.222, 2.1.1.64), no gene assigned. MetaNetX MNXR3953.
- 2-Octaprenyl-6-methoxyphenol + 2 ATP + 3 H2O + NAD+ -> 2-Octaprenyl-6-methoxy-1,4-benzoquinol + 2 ADP + 3 H+ + NADH + 2 phosphate in the cytosol. 2-octaprenyl-6-methoxyphenol hydroxylase (anaerobic) (EC 1.14.13.-), no gene assigned.
- 2-Octaprenyl-6-methoxy-1,4-benzoquinol + S-Adenosyl-L-methionine -> 2-Octaprenyl-3-methyl-6-methoxy- 1,4-benzoquinol + S-Adenosyl-L-homocysteine + H+ in the cytosol. 2-Octaprenyl-6-methoxy-benzoquinol methylase (EC 2.1.1.201), no gene assigned. MetaNetX MNXR69584.
- 2-Octaprenyl-3-methyl-6-methoxy- 1,4-benzoquinol + 2 ATP + 3 H2O + NAD+ -> 2-Octaprenyl-3-methyl-5-hydroxy-6-methoxy-1,4-benzoquinol + 2 ADP + 3 H+ + NADH + 2 phosphate in the cytosol. 2-Octaprenyl-3-methyl-6-methoxy-1,4-benzoquinol hydroxylase (anaerobic) (EC 1.14.13.-), no gene assigned. MetaNetX MNXR69587.
- 2-Octaprenyl-3-methyl-5-hydroxy-6-methoxy-1,4-benzoquinol + S-Adenosyl-L-methionine -> S-Adenosyl-L-homocysteine + H+ + Ubiquinol-8 in the cytosol. 3-Dimethylubiquinonol 3-methyltransferase (EC 2.1.1.64), no gene assigned. MetaNetX MNXR1632.
- S-Adenosyl-L-homocysteine + Menaquinol 7 + NADP+ -> 2-Demethylmenaquinone 7 + S-Adenosyl-L-methionine + NADPH in the cytosol. S-adenosylmethione,2-demthylmenaquinone methyltransferase (menaquinone 7), no gene assigned. MetaNetX MNXR93929.
- 2-Demethylmenaquinone 7 + CO2 + NADH + Diphosphate -> 1,4-Dihydroxy-2-naphthoate + all-trans-Heptaprenyl diphosphate + NAD+ in the cytosol. 1,4-dihydroxy-2-naphthoate polyprenyltransferase (EC 2.5.1.74), no gene assigned. MetaNetX MNXR79883.
- 1,4-Dihydroxy-2-naphthoate + all-trans-Octaprenyl diphosphate -> 2-Demethylmenaquinone 8 + CO2 + H+ + Diphosphate in the cytosol. 1,4-dihydroxy-2-naphthoate octaprenyltransferase, encoded by 1158625.3.2102.peg or 1158625.3.3065.peg.
- 2-Demethylmenaquinone 8 + S-Adenosyl-L-methionine <-> S-Adenosyl-L-homocysteine + H+ + Menaquinone 8 in the cytosol. S-adenosylmethione:2-demthylmenaquinone methyltransferase (menaquinone 8), no gene assigned. MetaNetX MNXR68360.
- 1,4-Dihydroxy-2-naphthoate + H+ + all-trans-Octaprenyl diphosphate -> 2-Demethylmenaquinol 8 + CO2 + Diphosphate in the cytosol. 1,4-dihydroxy-2-naphthoate octaprenyltransferase (EC 2.5.1.74), no gene assigned. MetaNetX MNXR55224.
- 2-Demethylmenaquinol 8 + S-Adenosyl-L-methionine -> S-Adenosyl-L-homocysteine + H+ + Menaquinol 8 in the cytosol. S-adenosylmethione:2-demthylmenaquinole methyltransferase (menaquinone 8) (EC 2.1.1.163), no gene assigned. MetaNetX MNXR710.
- 2-Oxoglutarate + H+ + Isochorismate <-> 2-Succinyl-6-hydroxy-2,4-cyclohexadiene-1-carboxylate + CO2 + Pyruvate in the cytosol. 2 succinyl 6 hydroxy 2 4 cyclohexadiene 1 carboxylate synthase (EC 4.2.99.20, 2.2.1.9), no gene assigned. MetaNetX MNXR27537.
- 2-Succinyl-6-hydroxy-2,4-cyclohexadiene-1-carboxylate -> H2O + o-Succinylbenzoate in the cytosol. O-succinylbenzoate-CoA synthase (EC 4.2.1.-), encoded by 1158625.3.535.peg. MetaNetX MNXR4945.
- ATP + CoA + o-Succinylbenzoate -> AMP + Diphosphate + O-Succinylbenzoyl-CoA in the cytosol. o-succinylbenzoate-CoA ligase (EC 6.2.1.26), encoded by 1158625.3.531.peg. MetaNetX MNXR4944.
- H+ + O-Succinylbenzoyl-CoA -> 1,4-Dihydroxy-2-naphthoyl-CoA + H2O in the cytosol. 1,4-dihydroxy-2-naphthoyl-CoA synthase, encoded by UCO_RS06610.
- 1,4-Dihydroxy-2-naphthoyl-CoA + H2O -> CoA + 1,4-Dihydroxy-2-naphthoate + H+ in the cytosol. 1,4-dihydroxy-2-naphthoyl-CoA hydrolase, encoded by 1158625.3.529.peg.
- O-Succinylbenzoyl-CoA -> CoA + 1,4-Dihydroxy-2-naphthoate in the cytosol. naphthoate synthase (EC 4.1.3.36), encoded by 1158625.3.530.peg. MetaNetX MNXR3857.
- chorismate <-> Isochorismate in the cytosol. isochorismate synthase (EC 5.4.99.6), encoded by 1158625.3.532.peg. MetaNetX MNXR3070.
- 2-Oxoglutarate + H+ + Isochorismate -> 2-Succinyl-5-enolpyruvyl-6-hydroxy-3-cyclohexene-1-carboxylate + CO2 in the cytosol. 2-succinyl-5-enolpyruvyl-6-hydroxy-3-cyclohexene-1-carboxylic-acid synthase (EC 2.2.1.9), encoded by 1158625.3.533.peg. MetaNetX MNXR57284.
- 2-Succinyl-5-enolpyruvyl-6-hydroxy-3-cyclohexene-1-carboxylate -> 2-Succinyl-6-hydroxy-2,4-cyclohexadiene-1-carboxylate + Pyruvate in the cytosol. 2-succinyl-6-hydroxy-2,4-cyclohexadiene-1-carboxylate synthase (EC 4.2.99.20), encoded by 1158625.3.534.peg. MetaNetX MNXR57288.

Genes: 1158625.3.2102.peg, 1158625.3.3065.peg, UCO_RS06610, 1158625.3.532.peg, 1158625.3.529.peg, 1158625.3.530.peg, 1158625.3.533.peg, 1158625.3.534.peg, 1158625.3.531.peg, 1158625.3.535.peg